# Peptidoglycan biosynthesis - Vibrio sp. dhg
KEGG pathway vid00550
Organism: Vibrio sp. dhg (Prokaryotes > Bacteria > other Gammaproteobacteria > Vibrio)
Genes are placed on KEGG's reference pathway by orthology. The organism may not use every step.
Only part of this genome's gene assignments is listed here.
Class: Metabolism > Glycan biosynthesis and metabolism

Reactions:
* UDP-N-acetyl-alpha-D-glucosamine => UDP-N-acetyl-3-(1-carboxyvinyl)-D-glucosamine. Phosphoenolpyruvate + UDP-N-acetyl-alpha-D-glucosamine <=> UDP-N-acetyl-3-(1-carboxyvinyl)-D-glucosamine + Orthophosphate (R00660, EC 2.5.1.7). Catalysed by UDP-N-acetylglucosamine 1-carboxyvinyltransferase: murA (DBX26_13220).
* UDP-N-acetyl-3-(1-carboxyvinyl)-D-glucosamine => UDP-N-acetylmuramate. UDP-N-acetylmuramate + NAD+ <=> UDP-N-acetyl-3-(1-carboxyvinyl)-D-glucosamine + NADH + H+ (R03191, EC 1.3.1.98). Catalysed by UDP-N-acetylmuramate dehydrogenase: DBX26_14595.
* UDP-N-acetylmuramate => UDP-N-acetylmuramoyl-L-alanine. ATP + UDP-N-acetylmuramate + L-Alanine <=> ADP + Orthophosphate + UDP-N-acetylmuramoyl-L-alanine (R03193, EC 6.3.2.8). Catalysed by UDP-N-acetylmuramate--alanine ligase: DBX26_02145.
* UDP-N-acetylmuramoyl-L-alanine => UDP-N-acetylmuramoyl-L-alanyl-D-glutamate. ATP + UDP-N-acetylmuramoyl-L-alanine + D-Glutamate <=> ADP + Orthophosphate + UDP-N-acetylmuramoyl-L-alanyl-D-glutamate (R02783, EC 6.3.2.9). Catalysed by UDP-N-acetylmuramoylalanine--D-glutamate ligase: DBX26_02130.
* UDP-N-acetylmuramoyl-L-alanyl-gamma-D-glutamyl-L-lysine + D-Alanyl-D-alanine => UDPMurNAc(oyl-L-Ala-D-gamma-Glu-L-Lys-D-Ala-D-Ala). ATP + UDP-N-acetylmuramoyl-L-alanyl-gamma-D-glutamyl-L-lysine + D-Alanyl-D-alanine <=> ADP + Orthophosphate + UDPMurNAc(oyl-L-Ala-D-gamma-Glu-L-Lys-D-Ala-D-Ala) (R04573, EC 6.3.2.10). Catalysed by UDP-N-acetylmuramoyl-tripeptide--D-alanyl-D-alanine ligase: murF (DBX26_02120).
* UDPMurNAc(oyl-L-Ala-D-gamma-Glu-L-Lys-D-Ala-D-Ala) + di-trans,poly-cis-Undecaprenyl phosphate => MurAc(oyl-L-Ala-D-gamma-Glu-L-Lys-D-Ala-D-Ala)-diphospho-undecaprenol. UDPMurNAc(oyl-L-Ala-D-gamma-Glu-L-Lys-D-Ala-D-Ala) + di-trans,poly-cis-Undecaprenyl phosphate <=> UMP + MurAc(oyl-L-Ala-D-gamma-Glu-L-Lys-D-Ala-D-Ala)-diphospho-undecaprenol (R05629, EC 2.7.8.13). Catalysed by phospho-N-acetylmuramoyl-pentapeptide-transferase: DBX26_02125.
* MurAc(oyl-L-Ala-D-gamma-Glu-L-Lys-D-Ala-D-Ala)-diphospho-undecaprenol => Undecaprenyl-diphospho-N-acetylmuramoyl-(N-acetylglucosamine)-L-alanyl-gamma-D-glutamyl-L-lysyl-D-alanyl-D-alanine. MurAc(oyl-L-Ala-D-gamma-Glu-L-Lys-D-Ala-D-Ala)-diphospho-undecaprenol + UDP-N-acetyl-alpha-D-glucosamine <=> Undecaprenyl-diphospho-N-acetylmuramoyl-(N-acetylglucosamine)-L-alanyl-gamma-D-glutamyl-L-lysyl-D-alanyl-D-alanine + UDP (R05662, EC 2.4.1.227). Catalysed by UDP-N-acetylglucosamine--N-acetylmuramyl-(pentapeptide) pyrophosphoryl-undecaprenol N-acetylglucosamine transferase: murG (DBX26_02140).
* UDP-N-acetylmuramoyl-L-alanyl-D-glutamate => UDP-N-acetylmuramoyl-L-alanyl-gamma-D-glutamyl-meso-2,6-diaminopimelate. ATP + UDP-N-acetylmuramoyl-L-alanyl-D-glutamate + meso-2,6-Diaminoheptanedioate <=> ADP + Orthophosphate + UDP-N-acetylmuramoyl-L-alanyl-gamma-D-glutamyl-meso-2,6-diaminopimelate (R02788, EC 6.3.2.13). Catalysed by UDP-N-acetylmuramoyl-L-alanyl-D-glutamate--2,6-diaminopimelate ligase: DBX26_02115.
* UDP-N-acetylmuramoyl-L-alanyl-gamma-D-glutamyl-meso-2,6-diaminopimelate + D-Alanyl-D-alanine => UDP-N-acetylmuramoyl-L-alanyl-D-glutamyl-6-carboxy-L-lysyl-D-alanyl-D-alanine. ATP + UDP-N-acetylmuramoyl-L-alanyl-gamma-D-glutamyl-meso-2,6-diaminopimelate + D-Alanyl-D-alanine <=> ADP + Orthophosphate + UDP-N-acetylmuramoyl-L-alanyl-D-glutamyl-6-carboxy-L-lysyl-D-alanyl-D-alanine (R04617, EC 6.3.2.10). Catalysed by UDP-N-acetylmuramoyl-tripeptide--D-alanyl-D-alanine ligase: murF.
* UDP-N-acetylmuramoyl-L-alanyl-D-glutamyl-6-carboxy-L-lysyl-D-alanyl-D-alanine + di-trans,poly-cis-Undecaprenyl phosphate => Undecaprenyl-diphospho-N-acetylmuramoyl-L-alanyl-D-glutamyl-meso-2,6-diaminopimeloyl-D-alanyl-D-alanine. UDP-N-acetylmuramoyl-L-alanyl-D-glutamyl-6-carboxy-L-lysyl-D-alanyl-D-alanine + di-trans,poly-cis-Undecaprenyl phosphate <=> UMP + Undecaprenyl-diphospho-N-acetylmuramoyl-L-alanyl-D-glutamyl-meso-2,6-diaminopimeloyl-D-alanyl-D-alanine (R05630, EC 2.7.8.13). Catalysed by phospho-N-acetylmuramoyl-pentapeptide-transferase: DBX26_02125.
* Undecaprenyl-diphospho-N-acetylmuramoyl-L-alanyl-D-glutamyl-meso-2,6-diaminopimeloyl-D-alanyl-D-alanine => Undecaprenyl-diphospho-N-acetylmuramoyl-(N-acetylglucosamine)-L-alanyl-D-glutamyl-meso-2,6-diaminopimeloyl-D-alanyl-D-alanine. Undecaprenyl-diphospho-N-acetylmuramoyl-L-alanyl-D-glutamyl-meso-2,6-diaminopimeloyl-D-alanyl-D-alanine + UDP-N-acetyl-alpha-D-glucosamine <=> Undecaprenyl-diphospho-N-acetylmuramoyl-(N-acetylglucosamine)-L-alanyl-D-glutamyl-meso-2,6-diaminopimeloyl-D-alanyl-D-alanine + UDP (R05032, EC 2.4.1.227). Catalysed by UDP-N-acetylglucosamine--N-acetylmuramyl-(pentapeptide) pyrophosphoryl-undecaprenol N-acetylglucosamine transferase: murG.
* UDP-N-acetyl-3-(1-carboxyvinyl)-D-glucosamine => UDP-N-acetylmuramate. UDP-N-acetylmuramate + NADP+ <=> UDP-N-acetyl-3-(1-carboxyvinyl)-D-glucosamine + NADPH + H+ (R03192, EC 1.3.1.98). Catalysed by UDP-N-acetylmuramate dehydrogenase: DBX26_14595.
* D-Alanine <=> D-Alanyl-D-alanine. ATP + 2 D-Alanine <=> ADP + Orthophosphate + D-Alanyl-D-alanine (R01150, EC 6.3.2.4). Catalysed by D-alanine-D-alanine ligase: DBX26_16600.
* trans,trans-Farnesyl diphosphate => di-trans,poly-cis-Undecaprenyl diphosphate. trans,trans-Farnesyl diphosphate + 8 Isopentenyl diphosphate <=> di-trans,poly-cis-Undecaprenyl diphosphate + 8 Diphosphate (R06447, EC 2.5.1.31). Catalysed by undecaprenyl diphosphate synthase: DBX26_10810.
* di-trans,poly-cis-Undecaprenyl diphosphate => di-trans,poly-cis-Undecaprenyl phosphate. di-trans,poly-cis-Undecaprenyl diphosphate + H2O <=> di-trans,poly-cis-Undecaprenyl phosphate + Orthophosphate (R05627, EC 3.6.1.27). Catalysed by undecaprenyl-diphosphatase: DBX26_01910; undecaprenyl-diphosphatase: DBX26_01580.

Other genes on the map:
* DBX26_02110: peptidoglycan glycosyltransferase FtsI [K03587; EC 3.4.16.4]
* DBX26_02135: cell division protein FtsW [K03588; EC 2.4.99.28]
* DBX26_21780: monofunctional biosynthetic peptidoglycan transglycosylase [K03814; EC 2.4.99.28]
* mrcB (DBX26_12200): (GenBank) penicillin-binding protein 1B [K05365; EC 2.4.99.28, 3.4.16.4]
* mrcB (DBX26_18460): (GenBank) penicillin-binding protein 1B [K05365; EC 2.4.99.28, 3.4.16.4]
* DBX26_13720: penicillin-sensitive transpeptidase [K05366; EC 2.4.99.28, 3.4.16.4]
* mrdA (DBX26_03445): (GenBank) penicillin-binding protein 2 [K05515; EC 3.4.16.4]
* DBX26_03440: rod shape-determining protein RodA [K05837; EC 2.4.99.28]
* DBX26_03430: D-alanyl-D-alanine carboxypeptidase [K07258; EC 3.4.16.4]
* DBX26_21835: D-alanyl-D-alanine carboxypeptidase [K07258; EC 3.4.16.4]
* DBX26_12035: serine-type D-Ala-D-Ala carboxypeptidase [K07259; EC 3.4.16.4, 3.4.21.-]
